Glycolysis/gluconeogenesis in Fusobacterium periodonticum 1 1 41FAA
Subsystem of AGORA2 Fusobacterium periodonticum 1 1 41FAA, a genome-scale metabolic model of Fusobacterium periodonticum 1 1 41FAA, version 2.01. It holds 23 reactions and 19 genes.

1. Acetyl Coenzyme A Synthetase, EC 6.2.1.1
   Acetate + ATP + CoA -> Acetyl-CoA + AMP + Diphosphate  (cytosol)
   Genes: 469621.3.peg.658

2. pyruvate dehydrogenase (dihydrolipoamide) reversible, EC 2.3.1.12
   S-Acetyldihydrolipoamide + CoA <-> Acetyl-CoA + dihydrolipoamide  (cytosol)

3. pyruvate dehydrogenase (dihydrolipoamide dehydrogenase), EC 1.8.1.4
   dihydrolipoamide + NAD+ -> H+ + lipoamide + NADH  (cytosol)
   Genes: 469621.3.peg.644

4. alcohol dehydrogenase (ethanol), EC 1.1.1.1, 1.1.1.71
   Ethanol + NAD+ <-> Acetaldehyde + H+ + NADH  (cytosol)
   Genes: 469621.3.peg.1998

5. Enolase, EC 4.2.1.11
   D-Glycerate 2-phosphate <-> H2O + Phosphoenolpyruvate  (cytosol)
   Genes: 469621.3.peg.34

6. Pyruvate Kinase, EC 2.7.1.40
   ADP + H+ + Phosphoenolpyruvate -> ATP + Pyruvate  (cytosol)
   Genes: 469621.3.peg.35

7. Pyruvate,phosphate dikinase., EC 2.7.9.1
   ATP + phosphate + Pyruvate -> AMP + H+ + Phosphoenolpyruvate + Diphosphate  (cytosol)
   Genes: 469621.3.peg.1819

8. fructose-1-phosphate kinase, EC 2.7.1.56
   ATP + D-Fructose 1-phosphate -> ADP + D-Fructose 1,6-bisphosphate + H+  (cytosol)
   Genes: 469621.3.peg.1576

9. Fructose-Bisphosphate Aldolase, EC 4.1.2.13
   D-Fructose 1,6-bisphosphate <-> Dihydroxyacetone phosphate + Glyceraldehyde 3-phosphate  (cytosol)
   Genes: 469621.3.peg.1356

10. Triose-Phosphate Isomerase, EC 5.3.1.1
   Dihydroxyacetone phosphate <-> Glyceraldehyde 3-phosphate  (cytosol)
   Genes: 469621.3.peg.179

11. Glyceraldehyde-3-Phosphate Dehydrogenase, EC 1.2.1.12, 1.2.1.59
   Glyceraldehyde 3-phosphate + NAD+ + phosphate <-> 3-Phospho-D-glyceroyl phosphate + H+ + NADH  (cytosol)
   Genes: 469621.3.peg.2227

12. Phosphoglycerate Kinase, EC 2.7.2.3
   3-Phospho-D-glycerate + ATP <-> 3-Phospho-D-glyceroyl phosphate + ADP  (cytosol)
   Genes: 469621.3.peg.2228

13. Fructose-Bisphosphatase, EC 3.1.3.11
   D-Fructose 1,6-bisphosphate + H2O -> D-Fructose 6-phosphate + phosphate  (cytosol)
   Genes: 469621.3.peg.1109 or 469621.3.peg.1818

14. beta-D-Glucose 6-phosphate ketol-isomerase, EC 5.3.1.9
   beta-D-glucose 6-phosphate <-> D-Fructose 6-phosphate  (cytosol)
   Genes: 469621.3.peg.71

15. Phosphofructokinase, EC 2.7.1.11
   ATP + D-Fructose 6-phosphate -> ADP + D-Fructose 1,6-bisphosphate + H+  (cytosol)
   Genes: 469621.3.peg.1304

16. Glucose-6-Phosphate Isomerase, EC 5.3.1.9
   D-Glucose 6-phosphate <-> D-Fructose 6-phosphate  (cytosol)
   Genes: 469621.3.peg.71

17. aldose 1-epimerase (glucose), reversible, EC 5.1.3.3
   beta D-glucose <-> D-glucose  (cytosol)
   Genes: 469621.3.peg.1907

18. Hexokinase (D-Glucose:ATP), EC 2.7.1.1, 2.7.1.2
   ATP + D-glucose -> ADP + D-Glucose 6-phosphate + H+  (cytosol)

19. alpha-D-Glucose 6-phosphate ketol-isomerase, EC 5.3.1.9
   D-Glucose 6-phosphate <-> beta-D-glucose 6-phosphate  (cytosol)
   Genes: 469621.3.peg.71

20. Phosphoglucomutase, EC 5.4.2.2, 5.4.2.5, 5.4.2.8
   D-Glucose 1-phosphate <-> D-Glucose 6-phosphate  (cytosol)

21. glucose-1-phosphate adenylyltransferase, EC 2.7.7.27
   ATP + D-Glucose 1-phosphate + H+ -> ADP alpha-D-glucoside(2-) + Diphosphate  (cytosol)
   Genes: 469621.3.peg.420 and 469621.3.peg.421

22. Phosphofructokinase, EC 2.7.1.11
   ATP + D-Tagatose 6-phosphate -> ADP + H+ + D-Tagatose 1,6-biphosphate  (cytosol)
   Genes: 469621.3.peg.1304 or 469621.3.peg.1576

23. Phosphoglycerate Mutase, EC 5.4.2.1, 5.4.2.11, 5.4.2.12
   D-Glycerate 2-phosphate <-> 3-Phospho-D-glycerate  (cytosol)
   Genes: 469621.3.peg.580

Genes: 469621.3.peg.658, 469621.3.peg.1998, 469621.3.peg.34, 469621.3.peg.1356, 469621.3.peg.1109, 469621.3.peg.1818, 469621.3.peg.1576, 469621.3.peg.71, 469621.3.peg.1907, 469621.3.peg.2227, 469621.3.peg.420, 469621.3.peg.421, 469621.3.peg.644, 469621.3.peg.1304, 469621.3.peg.2228, 469621.3.peg.580, 469621.3.peg.1819, 469621.3.peg.35, 469621.3.peg.179